Rhodobacter sphaeroides ATCC 17029 (jmcamza/biotech-strains-gems): Glycolysis / Gluconeogenesis
Organism: Cereibacter sphaeroides ATCC 17029
23 reactions and 30 genes.
The model file names no subsystems; reactions are grouped by the subsystem or pathway that their identifiers have in BiGG, VMH, KEGG or MetaCyc, so a group may be only a fragment of its pathway.

1. Alcohol dehydrogenase (ethanol, NADP) (ALCD2y), EC 1.1.1.1, 1.1.1.184, 1.1.1.2
   Ethanol + NADP+ ⇌ Acetaldehyde + H+ + NADPH  (cytosol)
   Genes: WP_011842686.1

2. Enolase (ENO), EC 4.2.1.11
   D-Glycerate 2-phosphate ⇌ H2O + Phosphoenolpyruvate  (cytosol)
   Genes: WP_002719649.1

3. Pyruvate kinase (PYK), EC 2.7.1.40
   ADP + H+ + Phosphoenolpyruvate → ATP + Pyruvate  (cytosol)
   Genes: WP_011840340.1 or WP_011840395.1 or WP_011840817.1

4. Pyruvate-ferredoxin oxidoreductase (POR_syn), EC 1.2.7.1, 1.2.7.11
   CoA + Pyruvate + 2 Oxidized ferredoxin → Acetyl-CoA + CO2 + H+ + 2 Reduced ferredoxin  (cytosol)

5. Glucose 6 phosphate isomerase (G6PI3), EC 5.3.1.9
   Beta D glucose 6 phosphate ⇌ D-Fructose 6-phosphate  (cytosol)

6. Fructose 6-phosphate aldolase (F6PA), EC 4.1.2
   D-Fructose 6-phosphate ⇌ Dihydroxyacetone + Glyceraldehyde 3-phosphate  (cytosol)

7. Fructose-bisphosphate aldolase (FBA), EC 4.1.2.13
   D-Fructose 1,6-bisphosphate ⇌ Dihydroxyacetone phosphate + Glyceraldehyde 3-phosphate  (cytosol)
   Genes: WP_002719641.1 or WP_011842806.1

8. Triose-phosphate isomerase (TPI), EC 5.3.1.1
   Dihydroxyacetone phosphate ⇌ Glyceraldehyde 3-phosphate  (cytosol)
   Genes: WP_011840459.1 or WP_011840836.1

9. Glyceraldehyde-3-phosphate dehydrogenase (GAPD), EC 1.2.1.59
   Glyceraldehyde 3-phosphate + NAD+ + Phosphate ⇌ 3-Phospho-D-glyceroyl phosphate + H+ + NADH  (cytosol)
   Genes: WP_002720117.1 or WP_011842805.1

10. Phosphoglycerate kinase (PGK), EC 2.7.2.3
   3-Phospho-D-glycerate + ATP ⇌ 3-Phospho-D-glyceroyl phosphate + ADP  (cytosol)
   Genes: WP_011840836.1

11. Phosphofructokinase (PFK), EC 2.7.1.11
   ATP + D-Fructose 6-phosphate → ADP + D-Fructose 1,6-bisphosphate + H+  (cytosol)
   Genes: WP_011337406.1

12. Fructose-bisphosphatase (FBP), EC 3.1.3.11
   D-Fructose 1,6-bisphosphate + H2O → D-Fructose 6-phosphate + Phosphate  (cytosol)
   Genes: WP_009565540.1 or WP_011841585.1 or WP_011841978.1

13. Glucose-6-phosphate isomerase (PGI), EC 5.3.1.9
   D-Glucose 6-phosphate ⇌ D-Fructose 6-phosphate  (cytosol)
   Genes: WP_011840989.1

14. Glycine-cleavage complex (GCCc), EC 1.8.1.4
   NAD+ + Dihydrolipolprotein → H+ + NADH + Lipoylprotein  (cytosol)
   Genes: WP_011841842.1

15. Hexokinase (D-glucose:ATP) (HEX1), EC 2.7.1.2
   ATP + D-Glucose → ADP + D-Glucose 6-phosphate + H+  (cytosol)
   Genes: WP_011338645.1 or WP_011841074.1 or WP_011841916.1 or WP_080517242.1

16. PEPCK re (PEPCK_re), EC 4.1.1.32
   GTP + Oxaloacetate → CO2 + GDP + Phosphoenolpyruvate  (cytosol)
   Genes: WP_002722428.1

17. Phosphoglycerate mutase (PGM), EC 5.4.2.12
   D-Glycerate 2-phosphate ⇌ 3-Phospho-D-glycerate  (cytosol)
   Genes: WP_011841771.1 or WP_080517373.1

18. 1,4-alpha-glucan branching enzyme (glycogen -> bglycogen) (GLBRAN2), EC 2.4.1.18
   Glycogen → Branching glycogen  (cytosol)
   Genes: WP_011840807.1

19. Glycogen phosphorylase (GLCP2), EC 2.4.1.1
   Branching glycogen + Phosphate → D-Glucose 1-phosphate  (cytosol)
   Genes: WP_011337823.1

20. Glucose-1-phosphate adenylyltransferase (GLGC), EC 2.7.7.27
   ATP + D-Glucose 1-phosphate + H+ → ADPglucose + Diphosphate  (cytosol)
   Genes: WP_002720043.1 or WP_009563200.1

21. Glycogen synthase (ADPGlc) (GLCS1), EC 2.4.1.21
   ADPglucose → ADP + Glycogen + H+  (cytosol)
   Genes: WP_023003625.1

22. Glycogen phosphorylase (GLCP)
   Glycogen + Phosphate → D-Glucose 1-phosphate  (cytosol)
   Genes: WP_011337823.1

23. Glycogen debranching enzyme (bglycogen -> glycogen) (GLDBRAN2), EC 2.4.1.18
   Branching glycogen → Glycogen  (cytosol)
   Genes: WP_011840677.1